One subsystem of blankName (QuantitativeBiology/ai-hackathon-humangem), a genome-scale metabolic model of Homo sapiens: 32 reactions and 15 genes.

1. MAR02305, EC 2.3.1.199
   H+ + malonyl-CoA + oleoyl-CoA => 3-oxo-11-cis-eicosenoyl-CoA + CO2 + CoA  (cytosol)
   Genes: ELOVL5 or ELOVL1 or ELOVL4 or ELOVL3 or ELOVL7 or ELOVL6 or ELOVL2
   Evidence: PMID 10970790

2. MAR02307, EC 1.1.1.330
   3-oxo-11-cis-eicosenoyl-CoA + H+ + NADPH => 3(S)-hydroxy-11-cis-eicosenoyl-CoA + NADP+  (cytosol)
   Genes: HSD17B12
   Evidence: PMID 10970790

3. MAR02309, EC 4.2.1.134
   3(S)-hydroxy-11-cis-eicosenoyl-CoA => H2O + trans,cis-2,11-eicosadienoyl-CoA  (cytosol)
   Genes: HACD3 or HIGD2A or HACD1 or HACD4 or HACD2
   Evidence: PMID 10970790

4. MAR02311, EC 1.3.1.93
   H+ + NADPH + trans,cis-2,11-eicosadienoyl-CoA => (11Z)-eicosenoyl-CoA + NADP+  (cytosol)
   Genes: TECR or TECRL
   Evidence: PMID 10970790

5. MAR02315, EC 2.3.1.199
   (11Z)-eicosenoyl-CoA + H+ + malonyl-CoA => 3-oxo-13cis-docosenoyl-CoA + CO2 + CoA  (cytosol)
   Genes: ELOVL5 or ELOVL1 or ELOVL4 or ELOVL3 or ELOVL7 or ELOVL6 or ELOVL2
   Evidence: PMID 10970790

6. MAR02317, EC 1.1.1.330
   3-oxo-13cis-docosenoyl-CoA + H+ + NADPH => 3(S)-hydroxy-13-cis-docosenoyl-CoA + NADP+  (cytosol)
   Genes: HSD17B12
   Evidence: PMID 10970790

7. MAR02319, EC 4.2.1.134
   3(S)-hydroxy-13-cis-docosenoyl-CoA => H2O + trans,cis-2,13-docosadienoyl-CoA  (cytosol)
   Genes: HACD3 or HIGD2A or HACD1 or HACD4 or HACD2
   Evidence: PMID 10970790

8. MAR02321, EC 1.3.1.93
   H+ + NADPH + trans,cis-2,13-docosadienoyl-CoA => (13Z)-docosenoyl-CoA + NADP+  (cytosol)
   Genes: TECR or TECRL
   Evidence: PMID 10970790

9. MAR02324, EC 2.3.1.199
   (13Z)-docosenoyl-CoA + H+ + malonyl-CoA => 3-oxo-cis-15-tetracosaenoyl-CoA + CO2 + CoA  (cytosol)
   Genes: ELOVL5 or ELOVL1 or ELOVL4 or ELOVL3 or ELOVL7 or ELOVL6 or ELOVL2
   Evidence: PMID 10970790

10. MAR02326, EC 1.1.1.330
   3-oxo-cis-15-tetracosaenoyl-CoA + H+ + NADPH => 3(S)-hydroxy-cis-15-tetracosaenoyl-CoA + NADP+  (cytosol)
   Genes: HSD17B12
   Evidence: PMID 10970790

11. MAR02328, EC 4.2.1.134
   3(S)-hydroxy-cis-15-tetracosaenoyl-CoA => H2O + trans,cis-2,15-tetracosadienoyl-CoA  (cytosol)
   Genes: HACD3 or HIGD2A or HACD1 or HACD4 or HACD2
   Evidence: PMID 10970790

12. MAR02330, EC 1.3.1.93
   H+ + NADPH + trans,cis-2,15-tetracosadienoyl-CoA => (15Z)-tetracosenoyl-CoA + NADP+  (cytosol)
   Genes: TECR or TECRL
   Evidence: PMID 10970790

13. MAR02332, EC 2.3.1.199
   (15Z)-tetracosenoyl-CoA + H+ + malonyl-CoA => 3-oxo-hexacosenoyl-CoA + CO2 + CoA  (cytosol)
   Genes: ELOVL5 or ELOVL1 or ELOVL4 or ELOVL3 or ELOVL7 or ELOVL6 or ELOVL2
   Evidence: PMID 10970790

14. MAR02334, EC 1.1.1.330
   3-oxo-hexacosenoyl-CoA + H+ + NADPH => 3(S)-hydroxy-hexacosenoyl-CoA + NADP+  (cytosol)
   Genes: HSD17B12
   Evidence: PMID 10970790

15. MAR02336, EC 4.2.1.134
   3(S)-hydroxy-hexacosenoyl-CoA => H2O + trans,cis-2,17-hexacosadienoyl-CoA  (cytosol)
   Genes: HACD3 or HIGD2A or HACD1 or HACD4 or HACD2
   Evidence: PMID 10970790

16. MAR02338, EC 1.3.1.93
   H+ + NADPH + trans,cis-2,17-hexacosadienoyl-CoA => hexacosenoyl-CoA + NADP+  (cytosol)
   Genes: TECR or TECRL
   Evidence: PMID 10970790

17. MAR02342, EC 2.3.1.199
   cis-vaccenoyl-CoA + H+ + malonyl-CoA => 3-oxo-13-cis-eicosenoyl-CoA + CO2 + CoA  (cytosol)
   Genes: ELOVL5 or ELOVL1 or ELOVL4 or ELOVL3 or ELOVL7 or ELOVL6 or ELOVL2
   Evidence: PMID 10970790

18. MAR02343, EC 1.1.1.330
   3-oxo-13-cis-eicosenoyl-CoA + H+ + NADPH => 3(S)-hydroxy-13-cis-eicosenoyl-CoA + NADP+  (cytosol)
   Genes: HSD17B12
   Evidence: PMID 10970790

19. MAR02344, EC 4.2.1.134
   3(S)-hydroxy-13-cis-eicosenoyl-CoA => H2O + trans,cis-2,13-eicosadienoyl-CoA  (cytosol)
   Genes: HACD3 or HIGD2A or HACD1 or HACD4 or HACD2
   Evidence: PMID 10970790

20. MAR02345, EC 1.3.1.93
   H+ + NADPH + trans,cis-2,13-eicosadienoyl-CoA => (13Z)-eicosenoyl-CoA + NADP+  (cytosol)
   Genes: TECR or TECRL
   Evidence: PMID 10970790

21. MAR02347, EC 2.3.1.199
   (7Z)-octadecenoyl-CoA + H+ + malonyl-CoA => 3-oxo-9-cis-eicosenoyl-CoA + CO2 + CoA  (cytosol)
   Genes: ELOVL5 or ELOVL1 or ELOVL4 or ELOVL3 or ELOVL7 or ELOVL6 or ELOVL2
   Evidence: PMID 10970790

22. MAR02348, EC 1.1.1.330
   3-oxo-9-cis-eicosenoyl-CoA + H+ + NADPH => 3(S)-hydroxy-9-cis-eicosenoyl-CoA + NADP+  (cytosol)
   Genes: HSD17B12
   Evidence: PMID 10970790

23. MAR02349, EC 4.2.1.134
   3(S)-hydroxy-9-cis-eicosenoyl-CoA => H2O + trans,cis-2,9-eicosadienoyl-CoA  (cytosol)
   Genes: HACD3 or HIGD2A or HACD1 or HACD4 or HACD2
   Evidence: PMID 10970790

24. MAR02350, EC 1.3.1.93
   H+ + NADPH + trans,cis-2,9-eicosadienoyl-CoA => 9-eicosenoyl-CoA + NADP+  (cytosol)
   Genes: TECR or TECRL
   Evidence: PMID 10970790

25. MAR02353, EC 2.3.1.199
   9-eicosenoyl-CoA + H+ + malonyl-CoA => 3-oxo-11cis-docosenoyl-CoA + CO2 + CoA  (cytosol)
   Genes: ELOVL5 or ELOVL1 or ELOVL4 or ELOVL3 or ELOVL7 or ELOVL6 or ELOVL2
   Evidence: PMID 10970790

26. MAR02354, EC 1.1.1.330
   3-oxo-11cis-docosenoyl-CoA + H+ + NADPH => 3(S)-hydroxy-11-cis-docosenoyl-CoA + NADP+  (cytosol)
   Genes: HSD17B12
   Evidence: PMID 10970790

27. MAR02355, EC 4.2.1.134
   3(S)-hydroxy-11-cis-docosenoyl-CoA => H2O + trans,cis-2,11-docosadienoyl-CoA  (cytosol)
   Genes: HACD3 or HIGD2A or HACD1 or HACD4 or HACD2
   Evidence: PMID 10970790

28. MAR02356, EC 1.3.1.93
   H+ + NADPH + trans,cis-2,11-docosadienoyl-CoA => (11Z)-docosenoyl-CoA + NADP+  (cytosol)
   Genes: TECR or TECRL
   Evidence: PMID 10970790

29. MAR02361, EC 2.3.1.199
   (6Z,9Z)-octadecadienoyl-CoA + H+ + malonyl-CoA => 3-oxo-eicosadienoyl-CoA + CO2 + CoA  (cytosol)
   Genes: ELOVL5 or ELOVL1 or ELOVL4 or ELOVL3 or ELOVL7 or ELOVL6 or ELOVL2
   Evidence: PMID 10970790

30. MAR02362, EC 1.1.1.330
   3-oxo-eicosadienoyl-CoA + H+ + NADPH => 3(S)-hydroxy-3-oxo-eicosadienoyl-CoA + NADP+  (cytosol)
   Genes: HSD17B12
   Evidence: PMID 10970790

31. MAR02363, EC 4.2.1.134
   3(S)-hydroxy-3-oxo-eicosadienoyl-CoA => H2O + trans,cis-2,8,11-eicosatrienoyl-CoA  (cytosol)
   Genes: HACD3 or HIGD2A or HACD1 or HACD4 or HACD2
   Evidence: PMID 10970790

32. MAR02364, EC 1.3.1.93
   H+ + NADPH + trans,cis-2,8,11-eicosatrienoyl-CoA => (8Z,11Z)-eicosadienoyl-CoA + NADP+  (cytosol)
   Genes: TECR or TECRL
   Evidence: PMID 10970790

Subsystem: Fatty acid biosynthesis (unsaturated)